One subsystem of BOM_ss5_draft (dr-richard-barker/Myco_tissue_RNAseq), a genome-scale metabolic model of an organism or community that the file does not name: 7 reactions and 2 genes.
The model file names no subsystems; reactions are grouped by the subsystem or pathway that their identifiers have in BiGG, VMH, KEGG or MetaCyc, so a group may be only a fragment of its pathway.

reaction | equation | compartment | EC | gene rule | PMID
(S)-dihydroorotate:quinone oxidoreductase | Ubiquinone-8 + S-Dihydroorotate → Ubiquinol-8 + Orotate | cytosol | 1.3.3.1, 1.3.5.2 | KAN1678855.1 | -
(S)-dihydroorotate:quinone oxidoreductase | Vitamin K1 + S-Dihydroorotate ⇌ Phytonadiol + Orotate | cytosol | 1.3.5.2 | KAN1678855.1 | -
(S)-dihydroorotate:quinone oxidoreductase | 2-Demethylmenaquinone 8 + S-Dihydroorotate ⇌ 2-Demethylmenaquinol 8 + Orotate | cytosol | 1.3.5.2 | KAN1678855.1 | -
(S)-dihydroorotate:quinone oxidoreductase | ETR-Quinones + S-Dihydroorotate → ETR-Quinols + Orotate | cytosol | 1.3.5.2 | KAN1678855.1 | -
(S)-dihydroorotate:quinone oxidoreductase | Ubiquinone-9 + S-Dihydroorotate → 2,3-dimethoxy-5-methyl-6-[(2E,6E,10E,14E,18E,22E,26E,30E)-3,7,11,15,19,23,27,31,35-nonamethylhexatriaconta-2,6,10,14,18,22,26,30,34-nonaen-1-yl]benzene-1,4-diol + Orotate | cytosol | 1.3.5.2 | KAN1678855.1 | -
(S)-dihydroorotate:quinone oxidoreductase | Ubidecarenone + S-Dihydroorotate → 2-[(2E,6E,10E,14E,18E,22E,26E,30E,34E)-3,7,11,15,19,23,27,31,35,39-decamethyltetraconta-2,6,10,14,18,22,26,30,34,38-decaen-1-yl]-5,6-dimethoxy-3-methylbenzene-1,4-diol + Orotate | cytosol | 1.3.5.2 | KAN1678855.1 | -
rxn46468 | Phosphate + H+ → L-Aspartate + Carbamoylphosphate | cytosol | 2.1.3.2 | KAN1690989.1 | -

Subsystem: superpathway of histidine, purine, and pyrimidine biosynthesis